One subsystem of AUG15_reduced_model_CF_WT_P4_Bio141 (LewisLabUCSD/iCHO3K), a genome-scale metabolic model of an organism or community that the file does not name: 44 reactions and 40 genes.

- udpgalactose + xyl-l-ser (protein) -> proton + udp c9h11n2o12p2 + gal-xyl-l-ser (protein) in the Golgi apparatus. UDP-D-galactose:D-xylose galactosyltransferase, Golgi apparatus, encoded by B4galt7.
- udpgalactose + gal-xyl-l-ser (protein) -> proton + udp c9h11n2o12p2 + (gal)2-xyl-l-ser (protein) in the Golgi apparatus. UDP-D-galactose:galactosylxylose galactosyltransferase, Golgi apparatus (EC 2.4.1.134), encoded by B3galt6.
- udp-d-glucuronate + (gal)2-xyl-l-ser (protein) -> proton + udp c9h11n2o12p2 + chondroitin sulfate/heparan sulfate linkage region (glca-(gal)2-xyl-l-ser (protein)) in the Golgi apparatus. UDP-D-glucuronate:galactosylgalactosylxylose glucuronosyltransferase, Golgi apparatus, encoded by B3gat1 or B3gat3 or B3gat2.
- udp-n-acetyl-d-galactosamine + chondroitin sulfate/heparan sulfate linkage region (glca-(gal)2-xyl-l-ser (protein)) -> proton + udp c9h11n2o12p2 + chondroitin sulfate precursor (galnac-glca-(gal)2-xyl-l-ser (protein)) in the Golgi apparatus. UDPGal-chondroitin acetylgalactosaminyltransferase I, Golgi, encoded by Csgalnact1 or Csgalnact2.
- 2 3'-phosphoadenosine 5'-phosphosulfate; (2r,3s,4r,5r)-5-(6-amino-9h-purin-9-yl)-4-hydroxy-2-({[(sulfonatooxy)phosphinato]oxy}methyl)oxolan-3-yl phosphate + chondroitin sulfate precursor (galnac-glca-(gal)2-xyl-l-ser (protein)) -> 2 proton + 2 adenosine 3',5'-bismonophosphate + chondroitin sulfate a (galnac4s-glca), b (idoa2s-galnac4s), and e (galnac4,6dis-glca), precursor 1 in the Golgi apparatus. chondroitin 4-sulfotransferase, Golgi apparatus, encoded by Chst12 or Chst14 or Chst13 or Chst11.
- udp-d-glucuronate + chondroitin sulfate a (galnac4s-glca), b (idoa2s-galnac4s), and e (galnac4,6dis-glca), precursor 1 -> proton + udp c9h11n2o12p2 + chondroitin sulfate a (galnac4s-glca) and b (idoa2s-galnac4s), precursor 2 in the Golgi apparatus. chondroitin glucuronyltransferase II, Golgi apparatus, encoded by (Chsy1 and Chpf) or (Chsy3 and Chpf) or (Chsy1 and Chpf2) or (Chsy3 and Chpf2).
- udp-n-acetyl-d-glucosamine + chondroitin sulfate a (galnac4s-glca) and b (idoa2s-galnac4s), precursor 2 -> proton + udp c9h11n2o12p2 + chondroitin sulfate a (galnac4s-glca) and b (idoa2s-galnac4s), precursor 3 in the Golgi apparatus. uridine diphosphoacetylgalactosamine-chondroitin acetylgalactosaminyltransferase II, Golgi, encoded by (Chsy1 and Chpf) or (Chsy3 and Chpf) or Csgalnact2 or Csgalnact1.
- chondroitin sulfate a (galnac4s-glca) and b (idoa2s-galnac4s), precursor 3 -> chondroitin sulfate b (idoa2s-galnac4s), precursor 4 in the Golgi apparatus. chondroitin-glucuronate 5-epimerase, encoded by Dse.
- 3'-phosphoadenosine 5'-phosphosulfate; (2r,3s,4r,5r)-5-(6-amino-9h-purin-9-yl)-4-hydroxy-2-({[(sulfonatooxy)phosphinato]oxy}methyl)oxolan-3-yl phosphate + chondroitin sulfate b (idoa2s-galnac4s), precursor 4 -> proton + adenosine 3',5'-bismonophosphate + chondroitin sulfate b (idoa2s-galnac4s), precursor 5 in the Golgi apparatus. chondroitin 4-sulfotransferase, Golgi apparatus, encoded by Chst12 or Chst14 or Chst13 or Chst11.
- 3'-phosphoadenosine 5'-phosphosulfate; (2r,3s,4r,5r)-5-(6-amino-9h-purin-9-yl)-4-hydroxy-2-({[(sulfonatooxy)phosphinato]oxy}methyl)oxolan-3-yl phosphate + chondroitin sulfate b (idoa2s-galnac4s), precursor 5 -> proton + adenosine 3',5'-bismonophosphate + chondroitin sulfate b / dermatan sulfate (idoa2s-galnac4s) proteoglycan in the Golgi apparatus. uronyl 2-sulfotransferase, Golgi, encoded by Ust.
- 3'-phosphoadenosine 5'-phosphosulfate; (2r,3s,4r,5r)-5-(6-amino-9h-purin-9-yl)-4-hydroxy-2-({[(sulfonatooxy)phosphinato]oxy}methyl)oxolan-3-yl phosphate + chondroitin sulfate a (galnac4s-glca) and b (idoa2s-galnac4s), precursor 3 -> proton + adenosine 3',5'-bismonophosphate + chondroitin sulfate a (galnac4s-glca) proteoglycan in the Golgi apparatus. chondroitin 4-sulfotransferase, Golgi apparatus, encoded by Chst12 or Chst14 or Chst13 or Chst11.
- 2 3'-phosphoadenosine 5'-phosphosulfate; (2r,3s,4r,5r)-5-(6-amino-9h-purin-9-yl)-4-hydroxy-2-({[(sulfonatooxy)phosphinato]oxy}methyl)oxolan-3-yl phosphate + chondroitin sulfate precursor (galnac-glca-(gal)2-xyl-l-ser (protein)) -> 2 proton + 2 adenosine 3',5'-bismonophosphate + chondroitin sulfate c (galnac6s-glca) and d (glcnac6s-glca2s), precursor 1 in the Golgi apparatus. chondroitin 6-sulfotransferase, Golgi apparatus, encoded by Hs6st3 or Hs6st1 or Hs6st2.
- udp-d-glucuronate + chondroitin sulfate c (galnac6s-glca) and d (glcnac6s-glca2s), precursor 1 -> proton + udp c9h11n2o12p2 + chondroitin sulfate c (galnac6s-glca), precursor 2 in the Golgi apparatus. chondroitin glucuronyltransferase II, Golgi apparatus, encoded by (Chsy1 and Chpf) or (Chsy3 and Chpf) or (Chsy1 and Chpf2) or (Chsy3 and Chpf2).
- udp-n-acetyl-d-glucosamine + chondroitin sulfate c (galnac6s-glca), precursor 2 -> proton + udp c9h11n2o12p2 + chondroitin sulfate c (galnac6s-glca), precursor 3 in the Golgi apparatus. uridine diphosphoacetylgalactosamine-chondroitin acetylgalactosaminyltransferase II, Golgi, encoded by (Chsy1 and Chpf) or (Chsy3 and Chpf) or Csgalnact2 or Csgalnact1.
- 3'-phosphoadenosine 5'-phosphosulfate; (2r,3s,4r,5r)-5-(6-amino-9h-purin-9-yl)-4-hydroxy-2-({[(sulfonatooxy)phosphinato]oxy}methyl)oxolan-3-yl phosphate + chondroitin sulfate c (galnac6s-glca), precursor 3 -> proton + adenosine 3',5'-bismonophosphate + chondroitin sulfate c (galnac6s-glca) proteoglycan in the Golgi apparatus. chondroitin 6-sulfotransferase, Golgi apparatus, encoded by Hs6st3 or Hs6st1 or Hs6st2.
- 3'-phosphoadenosine 5'-phosphosulfate; (2r,3s,4r,5r)-5-(6-amino-9h-purin-9-yl)-4-hydroxy-2-({[(sulfonatooxy)phosphinato]oxy}methyl)oxolan-3-yl phosphate + chondroitin sulfate c (galnac6s-glca) and d (glcnac6s-glca2s), precursor 1 -> proton + adenosine 3',5'-bismonophosphate + chondroitin sulfate d (glcnac6s-glca2s) precursor 2 in the Golgi apparatus. chondroitin 2-sulfotransferase, Golgi, encoded by Ust.
- udp-d-glucuronate + chondroitin sulfate d (glcnac6s-glca2s) precursor 2 -> proton + udp c9h11n2o12p2 + chondroitin sulfate d (glcnac6s-glca2s), precursor 3 in the Golgi apparatus. chondroitin glucuronyltransferase II, Golgi apparatus, encoded by (Chsy1 and Chpf) or (Chsy3 and Chpf) or (Chsy1 and Chpf2) or (Chsy3 and Chpf2).
- udp-n-acetyl-d-glucosamine + chondroitin sulfate d (glcnac6s-glca2s), precursor 3 -> proton + udp c9h11n2o12p2 + chondroitin sulfate d (glcnac6s-glca2s), precursor 4 in the Golgi apparatus. uridine diphosphoacetylgalactosamine-chondroitin acetylgalactosaminyltransferase II, Golgi, encoded by (Chsy1 and Chpf) or (Chsy3 and Chpf) or Csgalnact2 or Csgalnact1.
- 3'-phosphoadenosine 5'-phosphosulfate; (2r,3s,4r,5r)-5-(6-amino-9h-purin-9-yl)-4-hydroxy-2-({[(sulfonatooxy)phosphinato]oxy}methyl)oxolan-3-yl phosphate + chondroitin sulfate d (glcnac6s-glca2s), precursor 4 -> proton + adenosine 3',5'-bismonophosphate + chondroitin sulfate d (glcnac6s-glca2s), precursor 5 in the Golgi apparatus. chondroitin 6-sulfotransferase, Golgi apparatus, encoded by Hs6st3 or Hs6st1 or Hs6st2.
- 3'-phosphoadenosine 5'-phosphosulfate; (2r,3s,4r,5r)-5-(6-amino-9h-purin-9-yl)-4-hydroxy-2-({[(sulfonatooxy)phosphinato]oxy}methyl)oxolan-3-yl phosphate + chondroitin sulfate d (glcnac6s-glca2s), precursor 5 -> proton + adenosine 3',5'-bismonophosphate + chondroitin sulfate d (glcnac6s-glca2s) proteoglycan in the Golgi apparatus. chondroitin 2-sulfotransferase, Golgi, encoded by Ust.
- 2 3'-phosphoadenosine 5'-phosphosulfate; (2r,3s,4r,5r)-5-(6-amino-9h-purin-9-yl)-4-hydroxy-2-({[(sulfonatooxy)phosphinato]oxy}methyl)oxolan-3-yl phosphate + chondroitin sulfate c (galnac6s-glca) and d (glcnac6s-glca2s), precursor 1 -> 2 proton + 2 adenosine 3',5'-bismonophosphate + chondroitin sulfate e (galnac4,6dis-glca), precursor 2 in the Golgi apparatus. chondroitin 4-sulfotransferase, Golgi apparatus, no gene assigned.
- udp-d-glucuronate + chondroitin sulfate e (galnac4,6dis-glca), precursor 2 -> proton + udp c9h11n2o12p2 + chondroitin sulfate e (galnac4,6dis-glca), precursor 3 in the Golgi apparatus. chondroitin glucuronyltransferase II, Golgi apparatus, encoded by (Chsy1 and Chpf) or (Chsy3 and Chpf) or (Chsy1 and Chpf2) or (Chsy3 and Chpf2).
- udp-n-acetyl-d-glucosamine + chondroitin sulfate e (galnac4,6dis-glca), precursor 3 -> proton + udp c9h11n2o12p2 + chondroitin sulfate e (galnac4,6dis-glca), precursor 4 in the Golgi apparatus. uridine diphosphoacetylgalactosamine-chondroitin acetylgalactosaminyltransferase II, Golgi, encoded by (Chsy1 and Chpf) or (Chsy3 and Chpf) or Csgalnact2 or Csgalnact1.
- 3'-phosphoadenosine 5'-phosphosulfate; (2r,3s,4r,5r)-5-(6-amino-9h-purin-9-yl)-4-hydroxy-2-({[(sulfonatooxy)phosphinato]oxy}methyl)oxolan-3-yl phosphate + chondroitin sulfate e (galnac4,6dis-glca), precursor 4 -> proton + adenosine 3',5'-bismonophosphate + chondroitin sulfate e (galnac4,6dis-glca), precursor 5a in the Golgi apparatus. chondroitin 4-sulfotransferase, Golgi apparatus, encoded by Chst12 or Chst14 or Chst13 or Chst11.
- 3'-phosphoadenosine 5'-phosphosulfate; (2r,3s,4r,5r)-5-(6-amino-9h-purin-9-yl)-4-hydroxy-2-({[(sulfonatooxy)phosphinato]oxy}methyl)oxolan-3-yl phosphate + chondroitin sulfate e (galnac4,6dis-glca), precursor 5a -> proton + adenosine 3',5'-bismonophosphate + chondroitin sulfate e (galnac4,6dis-glca) proteoglycan in the Golgi apparatus. chondroitin 6-sulfotransferase, Golgi apparatus, encoded by Chst7.
- 3'-phosphoadenosine 5'-phosphosulfate; (2r,3s,4r,5r)-5-(6-amino-9h-purin-9-yl)-4-hydroxy-2-({[(sulfonatooxy)phosphinato]oxy}methyl)oxolan-3-yl phosphate + chondroitin sulfate e (galnac4,6dis-glca), precursor 4 -> proton + adenosine 3',5'-bismonophosphate + chondroitin sulfate e (galnac4,6dis-glca), precursor 5b in the Golgi apparatus. chondroitin 6-sulfotransferase, Golgi apparatus, encoded by Hs6st3 or Hs6st1 or Hs6st2.
- 3'-phosphoadenosine 5'-phosphosulfate; (2r,3s,4r,5r)-5-(6-amino-9h-purin-9-yl)-4-hydroxy-2-({[(sulfonatooxy)phosphinato]oxy}methyl)oxolan-3-yl phosphate + chondroitin sulfate e (galnac4,6dis-glca), precursor 5b -> proton + adenosine 3',5'-bismonophosphate + chondroitin sulfate e (galnac4,6dis-glca) proteoglycan in the Golgi apparatus. chondroitin 4-sulfotransferase, Golgi apparatus, no gene assigned.
- udp-n-acetyl-d-glucosamine + chondroitin sulfate/heparan sulfate linkage region (glca-(gal)2-xyl-l-ser (protein)) -> proton + udp c9h11n2o12p2 + heparan sulfate, precursor 1 in the Golgi apparatus. alpha-N-acetylglucosaminyltransferase I, Golgi apparatus, encoded by Extl3 or Extl2.
- udp-d-glucuronate + heparan sulfate, precursor 1 -> proton + udp c9h11n2o12p2 + heparan sulfate, precursor 2 in the Golgi apparatus. heparan glucuronyltransferase II, encoded by Ext1 and Ext2.
- udp-n-acetyl-d-glucosamine + heparan sulfate, precursor 2 -> proton + udp c9h11n2o12p2 + heparan sulfate, precursor 3 in the Golgi apparatus. Alpha-N-acetylglucosaminyltransferase II, encoded by (Extl3 or Extl1 or Ext1) and Ext2.
- udp-d-glucuronate + heparan sulfate, precursor 3 -> proton + udp c9h11n2o12p2 + heparan sulfate, precursor 4 in the Golgi apparatus. heparan glucuronyltransferase II, encoded by Ext1 and Ext2.
- udp-n-acetyl-d-glucosamine + heparan sulfate, precursor 4 -> proton + udp c9h11n2o12p2 + heparan sulfate, precursor 5 in the Golgi apparatus. alpha-N-acetylglucosaminyltransferase II, encoded by (Extl3 or Extl1 or Ext1) and Ext2.
- udp-d-glucuronate + heparan sulfate, precursor 5 -> proton + udp c9h11n2o12p2 + heparan sulfate, precursor 6 in the Golgi apparatus. heparan glucuronyltransferase II, encoded by Ext1 and Ext2.
- udp-n-acetyl-d-glucosamine + heparan sulfate, precursor 6 -> proton + udp c9h11n2o12p2 + heparan sulfate, precursor 7 in the Golgi apparatus. alpha-N-acetylglucosaminyltransferase II, encoded by (Extl3 or Extl1 or Ext1) and Ext2.
- udp-d-glucuronate + heparan sulfate, precursor 7 -> proton + udp c9h11n2o12p2 + heparan sulfate, precursor 8 in the Golgi apparatus. heparan glucuronyltransferase II, encoded by Ext1 and Ext2.
- udp-n-acetyl-d-glucosamine + heparan sulfate, precursor 8 -> proton + udp c9h11n2o12p2 + heparan sulfate, precursor 9 in the Golgi apparatus. alpha-N-acetylglucosaminyltransferase II, encoded by (Extl3 or Extl1 or Ext1) and Ext2.
- 4 h2o + 4 3'-phosphoadenosine 5'-phosphosulfate; (2r,3s,4r,5r)-5-(6-amino-9h-purin-9-yl)-4-hydroxy-2-({[(sulfonatooxy)phosphinato]oxy}methyl)oxolan-3-yl phosphate + heparan sulfate, precursor 9 -> 4 proton + 4 adenosine 3',5'-bismonophosphate + 4 acetate + heparan sulfate, precursor 10 in the Golgi apparatus. GlcNAc N-deacetylase / N-sulfotransferase, encoded by LOC100758983 or LOC100762108 or Ndst1 or Ndst2.
- heparan sulfate, precursor 10 -> heparan sulfate, precursor 11 in the Golgi apparatus. heparosan-N-sulfate-glucuronate 5-epimerase, encoded by Glce.
- 2 3'-phosphoadenosine 5'-phosphosulfate; (2r,3s,4r,5r)-5-(6-amino-9h-purin-9-yl)-4-hydroxy-2-({[(sulfonatooxy)phosphinato]oxy}methyl)oxolan-3-yl phosphate + heparan sulfate, precursor 11 -> 2 proton + 2 adenosine 3',5'-bismonophosphate + heparan sulfate, precursor 12 in the Golgi apparatus. uronyl 2-sulfotransferase, Golgi, encoded by LOC100760748.
- 3 3'-phosphoadenosine 5'-phosphosulfate; (2r,3s,4r,5r)-5-(6-amino-9h-purin-9-yl)-4-hydroxy-2-({[(sulfonatooxy)phosphinato]oxy}methyl)oxolan-3-yl phosphate + heparan sulfate, precursor 12 -> 3 proton + 3 adenosine 3',5'-bismonophosphate + heparan sulfate, precursor 13 in the Golgi apparatus. heparan sulfate 6-sulfotransferase, Golgi apparatus, encoded by Hs6st3 or Hs6st1 or Hs6st2.
- 3'-phosphoadenosine 5'-phosphosulfate; (2r,3s,4r,5r)-5-(6-amino-9h-purin-9-yl)-4-hydroxy-2-({[(sulfonatooxy)phosphinato]oxy}methyl)oxolan-3-yl phosphate + heparan sulfate, precursor 13 -> proton + adenosine 3',5'-bismonophosphate + heparan sulfate, precursor 14 in the Golgi apparatus. heparin-glucosamine 3-O-sulfotransferase, encoded by Hs3st1 or Hs3st2 or LOC100770573 or Hs3st5 or Hs3st6.
- 3'-phosphoadenosine 5'-phosphosulfate; (2r,3s,4r,5r)-5-(6-amino-9h-purin-9-yl)-4-hydroxy-2-({[(sulfonatooxy)phosphinato]oxy}methyl)oxolan-3-yl phosphate + heparan sulfate, precursor 14 -> proton + adenosine 3',5'-bismonophosphate + heparan sulfate, precursor 15 in the Golgi apparatus. heparin-glucosamine 3-O-sulfotransferase, encoded by Hs3st1 or Hs3st2 or LOC100770573 or Hs3st5 or Hs3st6.
- 3'-phosphoadenosine 5'-phosphosulfate; (2r,3s,4r,5r)-5-(6-amino-9h-purin-9-yl)-4-hydroxy-2-({[(sulfonatooxy)phosphinato]oxy}methyl)oxolan-3-yl phosphate + heparan sulfate, precursor 15 -> proton + adenosine 3',5'-bismonophosphate + heparan sulfate proteoglycan in the Golgi apparatus. heparin-glucosamine 3-O-sulfotransferase, encoded by Hs3st1 or Hs3st2 or LOC100770573 or Hs3st5 or Hs3st6.
- udp-d-xylose + protein-linked serine residue (glycosaminoglycan attachment site) -> proton + udp c9h11n2o12p2 + xyl-l-ser (protein) in the endoplasmic reticulum. UDP-xylose:protein xylosyltransferase, endoplasmic reticulum, encoded by Xylt1 or Xylt2 or LOC107980432.

Subsystem: CHONDROITIN SYNTHESIS